Pathway: Biosynthesis of secondary metabolites - Brucella suis bv. 2 PT09143 (part 1 of 2)
KEGG pathway bsup01110
Organism: Brucella suis bv. 2 PT09143 (Prokaryotes > Bacteria > Alphaproteobacteria > Brucella)
Derived from the reference map by orthology, which does not show that the pathway is active here.
Class: Pathway map

Valine/isoleucine biosynthesis, pyruvate => valine / 2-oxobutanoate => isoleucine (module M00019, complete in this genome):
1. Pyruvate <=> (S)-2-Acetolactate. (S)-2-Acetolactate + CO2 <=> 2 Pyruvate (R00226, EC 2.2.1.6). Catalysed by acetolactate synthase I/II/III large subunit: ilvB (BSPT1_I1420), BSPT1_II0891; acetolactate synthase I/III small subunit: BSPT1_I1419.
2. (S)-2-Acetolactate <=> 3-Hydroxy-3-methyl-2-oxobutanoic acid (R05071, EC 1.1.1.86). Catalysed by ketol-acid reductoisomerase: BSPT1_I1412.
3. 3-Hydroxy-3-methyl-2-oxobutanoic acid <=> (R)-2,3-Dihydroxy-3-methylbutanoate. (R)-2,3-Dihydroxy-3-methylbutanoate + NADP+ <=> 3-Hydroxy-3-methyl-2-oxobutanoic acid + NADPH + H+ (R04440, EC 1.1.1.86). Catalysed by ketol-acid reductoisomerase: BSPT1_I1412.
- Alternative to steps 2-3: (S)-2-Acetolactate => (R)-2,3-Dihydroxy-3-methylbutanoate. (R)-2,3-Dihydroxy-3-methylbutanoate + NADP+ <=> (S)-2-Acetolactate + NADPH + H+ (R04439, EC 1.1.1.86). Catalysed by ketol-acid reductoisomerase: BSPT1_I1412.
4. (R)-2,3-Dihydroxy-3-methylbutanoate <=> 3-Methyl-2-oxobutanoic acid. (R)-2,3-Dihydroxy-3-methylbutanoate <=> 3-Methyl-2-oxobutanoic acid + H2O (R04441, EC 4.2.1.9). Catalysed by dihydroxy-acid dehydratase: ilvD (BSPT1_I0096).
5. 3-Methyl-2-oxobutanoic acid <=> L-Valine. L-Valine + 2-Oxoglutarate <=> 3-Methyl-2-oxobutanoic acid + L-Glutamate (R01214, EC 2.6.1.42). Catalysed by branched-chain amino acid aminotransferase: BSPT1_II0606.
6. New starting compound: 2-Oxobutanoate <=> (S)-2-Aceto-2-hydroxybutanoate. Pyruvate + 2-Oxobutanoate <=> (S)-2-Aceto-2-hydroxybutanoate + CO2 (R08648, EC 2.2.1.6). Catalysed by acetolactate synthase I/II/III large subunit: ilvB, BSPT1_II0891; acetolactate synthase I/III small subunit: BSPT1_I1419.
7. (S)-2-Aceto-2-hydroxybutanoate <=> (R)-3-Hydroxy-3-methyl-2-oxopentanoate (R05069, EC 1.1.1.86). Catalysed by ketol-acid reductoisomerase: BSPT1_I1412.
8. (R)-3-Hydroxy-3-methyl-2-oxopentanoate <=> (R)-2,3-Dihydroxy-3-methylpentanoate. (R)-2,3-Dihydroxy-3-methylpentanoate + NADP+ <=> (R)-3-Hydroxy-3-methyl-2-oxopentanoate + NADPH + H+ (R05068, EC 1.1.1.86). Catalysed by ketol-acid reductoisomerase: BSPT1_I1412.
9. (R)-2,3-Dihydroxy-3-methylpentanoate <=> (S)-3-Methyl-2-oxopentanoic acid. (R)-2,3-Dihydroxy-3-methylpentanoate <=> (S)-3-Methyl-2-oxopentanoic acid + H2O (R05070, EC 4.2.1.9). Catalysed by dihydroxy-acid dehydratase: ilvD.
10. (S)-3-Methyl-2-oxopentanoic acid <=> L-Isoleucine. L-Isoleucine + 2-Oxoglutarate <=> (S)-3-Methyl-2-oxopentanoic acid + L-Glutamate (R02199, EC 2.6.1.42). Catalysed by branched-chain amino acid aminotransferase: BSPT1_II0606.

Histidine biosynthesis, PRPP => histidine (module M00026, complete in this genome):
1. 5-Phospho-alpha-D-ribose 1-diphosphate <=> 1-(5-Phospho-D-ribosyl)-ATP. 1-(5-Phospho-D-ribosyl)-ATP + Diphosphate <=> ATP + 5-Phospho-alpha-D-ribose 1-diphosphate (R01071, EC 2.4.2.17). Catalysed by ATP phosphoribosyltransferase: BSPT1_II0151; ATP phosphoribosyltransferase regulatory subunit: BSPT1_II0150.
2. 1-(5-Phospho-D-ribosyl)-ATP <=> Phosphoribosyl-AMP. 1-(5-Phospho-D-ribosyl)-ATP + H2O <=> Phosphoribosyl-AMP + Diphosphate (R04035, EC 3.6.1.31). Catalysed by phosphoribosyl-ATP pyrophosphohydrolase: BSPT1_I1901.
3. Phosphoribosyl-AMP <=> 5-(5-Phospho-D-ribosylaminoformimino)-1-(5-phosphoribosyl)-imidazole-4-carboxamide. Phosphoribosyl-AMP + H2O <=> 5-(5-Phospho-D-ribosylaminoformimino)-1-(5-phosphoribosyl)-imidazole-4-carboxamide (R04037, EC 3.5.4.19). Catalysed by phosphoribosyl-AMP cyclohydrolase: hisI (BSPT1_I0633).
4. 5-(5-Phospho-D-ribosylaminoformimino)-1-(5-phosphoribosyl)-imidazole-4-carboxamide <=> N-(5'-Phospho-D-1'-ribulosylformimino)-5-amino-1-(5''-phospho-D-ribosyl)-4-imidazolecarboxamide (R04640, EC 5.3.1.16). Catalysed by phosphoribosylformimino-5-aminoimidazole carboxamide ribotide isomerase: BSPT1_I1899.
5. N-(5'-Phospho-D-1'-ribulosylformimino)-5-amino-1-(5''-phospho-D-ribosyl)-4-imidazolecarboxamide <=> D-erythro-1-(Imidazol-4-yl)glycerol 3-phosphate. N-(5'-Phospho-D-1'-ribulosylformimino)-5-amino-1-(5''-phospho-D-ribosyl)-4-imidazolecarboxamide + L-Glutamine <=> D-erythro-1-(Imidazol-4-yl)glycerol 3-phosphate + 1-(5'-Phosphoribosyl)-5-amino-4-imidazolecarboxamide + L-Glutamate (R04558, EC 4.3.2.10). Catalysed by imidazole glycerol-phosphate synthase subunit HisF: hisF (BSPT1_I1900); imidazole glycerol-phosphate synthase subunit HisH: hisH (BSPT1_I1898).
6. D-erythro-1-(Imidazol-4-yl)glycerol 3-phosphate <=> 3-(Imidazol-4-yl)-2-oxopropyl phosphate. D-erythro-1-(Imidazol-4-yl)glycerol 3-phosphate <=> 3-(Imidazol-4-yl)-2-oxopropyl phosphate + H2O (R03457, EC 4.2.1.19). Catalysed by imidazoleglycerol-phosphate dehydratase: hisB (BSPT1_I1896).
7. 3-(Imidazol-4-yl)-2-oxopropyl phosphate <=> L-Histidinol phosphate. L-Histidinol phosphate + 2-Oxoglutarate <=> 3-(Imidazol-4-yl)-2-oxopropyl phosphate + L-Glutamate (R03243, EC 2.6.1.9). Catalysed by histidinol-phosphate aminotransferase: hisC (BSPT1_I1083), hisC (BSPT1_I1804).
8. L-Histidinol phosphate <=> L-Histidinol. L-Histidinol phosphate + H2O <=> L-Histidinol + Orthophosphate (R03013, EC 3.1.3.15). Catalysed by histidinol-phosphatase: BSPT1_II0015.
9. L-Histidinol <=> L-Histidinal. L-Histidinol + NAD+ <=> L-Histidinal + NADH + H+ (R03012, EC 1.1.1.23). Catalysed by histidinol dehydrogenase: hisD (BSPT1_I0276).
10. L-Histidinal <=> L-Histidine. L-Histidinal + H2O + NAD+ <=> L-Histidine + NADH + H+ (R01163, EC 1.1.1.23). Catalysed by histidinol dehydrogenase: hisD.

Shikimate pathway, phosphoenolpyruvate + erythrose-4P => chorismate (module M00022, complete in this genome):
1. Phosphoenolpyruvate + D-Erythrose 4-phosphate <=> 2-Dehydro-3-deoxy-D-arabino-heptonate 7-phosphate. Phosphoenolpyruvate + D-Erythrose 4-phosphate + H2O <=> 2-Dehydro-3-deoxy-D-arabino-heptonate 7-phosphate + Orthophosphate (R01826, EC 2.5.1.54). Catalysed by 3-deoxy-7-phosphoheptulonate synthase: BSPT1_I0702.
2. 2-Dehydro-3-deoxy-D-arabino-heptonate 7-phosphate <=> 3-Dehydroquinate. 2-Dehydro-3-deoxy-D-arabino-heptonate 7-phosphate <=> 3-Dehydroquinate + Orthophosphate (R03083, EC 4.2.3.4). Catalysed by 3-dehydroquinate synthase: BSPT1_I1843.
3. 3-Dehydroquinate <=> 3-Dehydroshikimate. 3-Dehydroquinate <=> 3-Dehydroshikimate + H2O (R03084, EC 4.2.1.10). Catalysed by 3-dehydroquinate dehydratase II: aroQ (BSPT1_I0807).
4. 3-Dehydroshikimate <=> Shikimate. Shikimate + NADP+ <=> 3-Dehydroshikimate + NADPH + H+ (R02413, EC 1.1.1.25). Catalysed by shikimate dehydrogenase: aroE (BSPT1_I1883).
5. Shikimate <=> Shikimate 3-phosphate. ATP + Shikimate <=> ADP + Shikimate 3-phosphate (R02412, EC 2.7.1.71). Catalysed by shikimate kinase: BSPT1_I1844.
6. Shikimate 3-phosphate <=> 5-O-(1-Carboxyvinyl)-3-phosphoshikimate. Phosphoenolpyruvate + Shikimate 3-phosphate <=> Orthophosphate + 5-O-(1-Carboxyvinyl)-3-phosphoshikimate (R03460, EC 2.5.1.19). Catalysed by 3-phosphoshikimate 1-carboxyvinyltransferase: aroA (BSPT1_I0020).
7. 5-O-(1-Carboxyvinyl)-3-phosphoshikimate <=> Chorismate. 5-O-(1-Carboxyvinyl)-3-phosphoshikimate <=> Chorismate + Orthophosphate (R01714, EC 4.2.3.5). Catalysed by chorismate synthase: BSPT1_I1287.

Tryptophan biosynthesis, chorismate => tryptophan (module M00023, complete in this genome):
1. Chorismate <=> Anthranilate. Chorismate + Ammonia <=> Anthranilate + Pyruvate + H2O (R00985, EC 4.1.3.27). Catalysed by anthranilate synthase: BSPT1_I1604. Alternatively: Chorismate + L-Glutamine <=> Anthranilate + Pyruvate + L-Glutamate (R00986, EC 4.1.3.27). Catalysed by anthranilate synthase: BSPT1_I1604.
2. Anthranilate <=> N-(5-Phospho-D-ribosyl)anthranilate. N-(5-Phospho-D-ribosyl)anthranilate + Diphosphate <=> Anthranilate + 5-Phospho-alpha-D-ribose 1-diphosphate (R01073, EC 2.4.2.18). Catalysed by anthranilate phosphoribosyltransferase: trpD (BSPT1_I0569).
3. N-(5-Phospho-D-ribosyl)anthranilate <=> 1-(2-Carboxyphenylamino)-1-deoxy-D-ribulose 5-phosphate (R03509, EC 5.3.1.24). Catalysed by phosphoribosylanthranilate isomerase: BSPT1_I1925.
4. 1-(2-Carboxyphenylamino)-1-deoxy-D-ribulose 5-phosphate <=> Indoleglycerol phosphate. 1-(2-Carboxyphenylamino)-1-deoxy-D-ribulose 5-phosphate <=> Indoleglycerol phosphate + CO2 + H2O (R03508, EC 4.1.1.48). Catalysed by indole-3-glycerol phosphate synthase: trpC (BSPT1_I0568).
5. Indoleglycerol phosphate <=> L-Tryptophan. L-Serine + Indoleglycerol phosphate <=> L-Tryptophan + D-Glyceraldehyde 3-phosphate + H2O (R02722, EC 4.2.1.20). Catalysed by tryptophan synthase alpha chain: trpA (BSPT1_I1922); tryptophan synthase beta chain: BSPT1_I1924.

Glyoxylate cycle (module M00012, complete in this genome):
1. Acetyl-CoA + Oxaloacetate <=> Citrate. Citrate + CoA <=> Acetyl-CoA + H2O + Oxaloacetate (R00351, EC 2.3.3.1). Catalysed by citrate synthase: gltA (BSPT1_I0561).
2. Citrate <=> cis-Aconitate. Citrate <=> cis-Aconitate + H2O (R01325, EC 4.2.1.3). Catalysed by aconitate hydratase: BSPT1_I0089.
3. cis-Aconitate <=> Isocitrate. Isocitrate <=> cis-Aconitate + H2O (R01900, EC 4.2.1.3). Catalysed by aconitate hydratase: BSPT1_I0089.
4. Isocitrate <=> Glyoxylate. Isocitrate <=> Succinate + Glyoxylate (R00479, EC 4.1.3.1). Catalysed by isocitrate/methylisocitrate lyase: aceA (BSPT1_I1648).
5. Acetyl-CoA + Glyoxylate <=> (S)-Malate. (S)-Malate + CoA <=> Acetyl-CoA + H2O + Glyoxylate (R00472, EC 2.3.3.9). Catalysed by malate synthase: BSPT1_II1086.
6. (S)-Malate <=> Oxaloacetate. (S)-Malate + NAD+ <=> Oxaloacetate + NADH + H+ (R00342, EC 1.1.1.37). Catalysed by malate dehydrogenase: mdh (BSPT1_I1745).

Threonine biosynthesis, aspartate => homoserine => threonine (module M00018, complete in this genome):
1. L-Aspartate <=> 4-Phospho-L-aspartate. ATP + L-Aspartate <=> ADP + 4-Phospho-L-aspartate (R00480, EC 2.7.2.4). Catalysed by aspartate kinase: BSPT1_I1690.
2. 4-Phospho-L-aspartate <=> L-Aspartate 4-semialdehyde. L-Aspartate 4-semialdehyde + Orthophosphate + NADP+ <=> 4-Phospho-L-aspartate + NADPH + H+ (R02291, EC 1.2.1.11). Catalysed by aspartate-semialdehyde dehydrogenase: asd (BSPT1_II0827).
3. L-Aspartate 4-semialdehyde <=> L-Homoserine. L-Homoserine + NAD+ <=> L-Aspartate 4-semialdehyde + NADH + H+ (R01773, EC 1.1.1.3). Catalysed by homoserine dehydrogenase: BSPT1_I0429. Alternatively: L-Homoserine + NADP+ <=> L-Aspartate 4-semialdehyde + NADPH + H+ (R01775, EC 1.1.1.3). Catalysed by homoserine dehydrogenase: BSPT1_I0429.
4. L-Homoserine <=> O-Phospho-L-homoserine. ATP + L-Homoserine <=> ADP + O-Phospho-L-homoserine (R01771, EC 2.7.1.39). Catalysed by homoserine kinase type II: thrB (BSPT1_I1241).
5. O-Phospho-L-homoserine <=> L-Threonine. O-Phospho-L-homoserine + H2O <=> L-Threonine + Orthophosphate (R01466, EC 4.2.3.1). Catalysed by threonine synthase: thrC (BSPT1_I1233).

Leucine biosynthesis, 2-oxoisovalerate => 2-oxoisocaproate (module M00432, complete in this genome):
1. 3-Methyl-2-oxobutanoic acid + Acetyl-CoA <=> alpha-Isopropylmalate. alpha-Isopropylmalate + CoA <=> Acetyl-CoA + 3-Methyl-2-oxobutanoic acid + H2O (R01213, EC 2.3.3.13). Catalysed by 2-isopropylmalate synthase: BSPT1_I1041, BSPT1_I1042, BSPT1_I1601.
2. alpha-Isopropylmalate <=> (2R,3S)-3-Isopropylmalate. alpha-Isopropylmalate <=> 2-Isopropylmaleate + H2O (R03968, EC 4.2.1.33). Catalysed by 3-isopropylmalate/(R)-2-methylmalate dehydratase large subunit: BSPT1_I1723; 3-isopropylmalate/(R)-2-methylmalate dehydratase small subunit: BSPT1_II0823. Then: (2R,3S)-3-Isopropylmalate <=> 2-Isopropylmaleate + H2O (R04001, EC 4.2.1.33). Catalysed by 3-isopropylmalate/(R)-2-methylmalate dehydratase large subunit: BSPT1_I1723; 3-isopropylmalate/(R)-2-methylmalate dehydratase small subunit: BSPT1_II0823.
3. (2R,3S)-3-Isopropylmalate => 4-Methyl-2-oxopentanoate. (2R,3S)-3-Isopropylmalate + NAD+ <=> (2S)-2-Isopropyl-3-oxosuccinate + NADH + H+ (R04426, EC 1.1.1.85). Catalysed by 3-isopropylmalate dehydrogenase: leuB (BSPT1_II0831). Then: 4-Methyl-2-oxopentanoate + CO2 <=> (2S)-2-Isopropyl-3-oxosuccinate (R01652). Non-enzymatic.

Cysteine biosynthesis, serine => cysteine (module M00021, complete in this genome):
1. L-Serine <=> O-Acetyl-L-serine. L-Serine + Acetyl-CoA <=> O-Acetyl-L-serine + CoA (R00586, EC 2.3.1.30). Catalysed by serine O-acetyltransferase: BSPT1_I0443.
2. O-Acetyl-L-serine + Hydrogen sulfide <=> L-Cysteine. O-Acetyl-L-serine + Hydrogen sulfide <=> L-Cysteine + Acetate (R00897, EC 2.5.1.47). Catalysed by cysteine synthase: BSPT1_I0659, BSPT1_I1784.

Heme biosynthesis, plants and bacteria, glutamate => heme (module M00121, partly present):
1. L-Glutamate <=> L-Glutamyl-tRNA(Glu). tRNA(Glu) + L-Glutamate + ATP <=> L-Glutamyl-tRNA(Glu) + Diphosphate + AMP (R05578, EC 6.1.1.17). Catalysed by glutamyl-tRNA synthetase: gltX-2 (BSPT1_I0562), gltX (BSPT1_I0699).
2. L-Glutamyl-tRNA(Glu) <=> (S)-4-Amino-5-oxopentanoate. Reaction R04109. No gene is listed for this step.
3. (S)-4-Amino-5-oxopentanoate <=> 5-Aminolevulinate. 5-Aminolevulinate <=> (S)-4-Amino-5-oxopentanoate (R02272, EC 5.4.3.8). Catalysed by glutamate-1-semialdehyde 2,1-aminomutase: hemL (BSPT1_II0389), BSPT1_II1064.
4. 5-Aminolevulinate <=> Porphobilinogen. 2 5-Aminolevulinate <=> Porphobilinogen + 2 H2O (R00036, EC 4.2.1.24). Catalysed by porphobilinogen synthase: BSPT1_I0961.
5. Porphobilinogen <=> Hydroxymethylbilane. 4 Porphobilinogen + H2O <=> Hydroxymethylbilane + 4 Ammonia (R00084, EC 2.5.1.61). Catalysed by hydroxymethylbilane synthase: hemC (BSPT1_I1703).
6. Hydroxymethylbilane <=> Uroporphyrinogen III. Hydroxymethylbilane <=> Uroporphyrinogen III + H2O (R03165, EC 4.2.1.75). Catalysed by uroporphyrinogen-III synthase: BSPT1_I1702.
7. Uroporphyrinogen III <=> Coproporphyrinogen III. Uroporphyrinogen III <=> Coproporphyrinogen III + 4 CO2 (R03197, EC 4.1.1.37). Catalysed by uroporphyrinogen decarboxylase: hemE (BSPT1_I1880).
8. Coproporphyrinogen III <=> Protoporphyrinogen IX. Coproporphyrinogen III + Oxygen <=> Protoporphyrinogen IX + 2 CO2 + 2 H2O (R03220, EC 1.3.3.3). Catalysed by coproporphyrinogen III oxidase: BSPT1_I1585. Alternatively: Coproporphyrinogen III + 2 S-Adenosyl-L-methionine <=> Protoporphyrinogen IX + 2 CO2 + 2 L-Methionine + 2 5'-Deoxyadenosine (R06895, EC 1.3.98.3). Catalysed by oxygen-independent coproporphyrinogen III oxidase: hemN-1 (BSPT1_I1063), hemN (BSPT1_II1388).
9. Protoporphyrinogen IX => Protoporphyrin. Protoporphyrinogen IX + 3 Acceptor <=> Protoporphyrin + 3 Reduced acceptor (R12605, EC 1.3.99.-). Catalysed by protoporphyrinogen IX oxidase: BSPT1_I1879.
10. Protoporphyrin <=> Heme. Protoporphyrin + Fe2+ <=> Heme + 2 H+ (R00310, EC 4.98.1.1). Catalysed by protoporphyrin/coproporphyrin ferrochelatase: BSPT1_II0044.

Riboflavin biosynthesis, plants and bacteria, GTP => riboflavin/FMN/FAD (module M00125, partly present):
1. GTP <=> 2,5-Diamino-6-(5-phospho-D-ribosylamino)pyrimidin-4(3H)-one. GTP + 4 H2O <=> Formate + 2,5-Diamino-6-(5-phospho-D-ribosylamino)pyrimidin-4(3H)-one + 2 Orthophosphate (R00425, EC 3.5.4.25). Catalysed by 3,4-dihydroxy 2-butanone 4-phosphate synthase / GTP cyclohydrolase II: ribB (BSPT1_I1286).
2. 2,5-Diamino-6-(5-phospho-D-ribosylamino)pyrimidin-4(3H)-one <=> 5-Amino-6-(5'-phosphoribosylamino)uracil. 2,5-Diamino-6-(5-phospho-D-ribosylamino)pyrimidin-4(3H)-one + H2O <=> 5-Amino-6-(5'-phosphoribosylamino)uracil + Ammonia (R03459, EC 3.5.4.26). Catalysed by diaminohydroxyphosphoribosylaminopyrimidine deaminase / 5-amino-6-(5-phosphoribosylamino)uracil reductase: ribD (BSPT1_I0953).
3. 5-Amino-6-(5'-phosphoribosylamino)uracil <=> 5-Amino-6-(5'-phospho-D-ribitylamino)uracil. 5-Amino-6-(5'-phospho-D-ribitylamino)uracil + NADP+ <=> 5-Amino-6-(5'-phosphoribosylamino)uracil + NADPH + H+ (R03458, EC 1.1.1.193). Catalysed by diaminohydroxyphosphoribosylaminopyrimidine deaminase / 5-amino-6-(5-phosphoribosylamino)uracil reductase: ribD.
4. 5-Amino-6-(5'-phospho-D-ribitylamino)uracil <=> 5-Amino-6-(1-D-ribitylamino)uracil. Reaction R07280. No gene is listed for this step.
5. New starting compound: D-Ribulose 5-phosphate <=> L-3,4-Dihydroxybutan-2-one 4-phosphate. D-Ribulose 5-phosphate <=> L-3,4-Dihydroxybutan-2-one 4-phosphate + Formate (R07281, EC 4.1.99.12). Catalysed by 3,4-dihydroxy 2-butanone 4-phosphate synthase / GTP cyclohydrolase II: ribB.
6. 5-Amino-6-(1-D-ribitylamino)uracil + L-3,4-Dihydroxybutan-2-one 4-phosphate <=> 6,7-Dimethyl-8-(D-ribityl)lumazine. 5-Amino-6-(1-D-ribitylamino)uracil + L-3,4-Dihydroxybutan-2-one 4-phosphate <=> 6,7-Dimethyl-8-(D-ribityl)lumazine + 2 H2O + Orthophosphate (R04457, EC 2.5.1.78). Catalysed by 6,7-dimethyl-8-ribityllumazine synthase: ribH (BSPT1_I0951), BSPT1_II0630.
7. 6,7-Dimethyl-8-(D-ribityl)lumazine <=> Riboflavin. 2 6,7-Dimethyl-8-(D-ribityl)lumazine <=> Riboflavin + 5-Amino-6-(1-D-ribitylamino)uracil (R00066, EC 2.5.1.9). Catalysed by riboflavin synthase: ribE (BSPT1_I0952).
8. Riboflavin <=> FMN. ATP + Riboflavin <=> ADP + FMN (R00549, EC 2.7.1.26). Catalysed by riboflavin kinase / FMN adenylyltransferase: BSPT1_II0160.
9. FMN <=> FAD. ATP + FMN <=> Diphosphate + FAD (R00161, EC 2.7.7.2). Catalysed by riboflavin kinase / FMN adenylyltransferase: BSPT1_II0160.

Lysine biosynthesis, DAP aminotransferase pathway, aspartate => lysine (module M00527, partly present):
1. L-Aspartate <=> 4-Phospho-L-aspartate. Reaction R00480 (BSPT1_I1690), as in step 1 of module M00018.
2. 4-Phospho-L-aspartate <=> L-Aspartate 4-semialdehyde. Reaction R02291 (asd), as in step 2 of module M00018.
3. L-Aspartate 4-semialdehyde <=> (2S,4S)-4-Hydroxy-2,3,4,5-tetrahydrodipicolinate. L-Aspartate 4-semialdehyde + Pyruvate <=> (2S,4S)-4-Hydroxy-2,3,4,5-tetrahydrodipicolinate + H2O (R10147, EC 4.3.3.7). Catalysed by 4-hydroxy-tetrahydrodipicolinate synthase: dapA (BSPT1_I1072), BSPT1_II0359.
4. (2S,4S)-4-Hydroxy-2,3,4,5-tetrahydrodipicolinate <=> 2,3,4,5-Tetrahydrodipicolinate. 2,3,4,5-Tetrahydrodipicolinate + NAD+ + H2O <=> (2S,4S)-4-Hydroxy-2,3,4,5-tetrahydrodipicolinate + NADH + H+ (R04198, EC 1.17.1.8). Catalysed by 4-hydroxy-tetrahydrodipicolinate reductase: dapB (BSPT1_II1002). Alternatively: 2,3,4,5-Tetrahydrodipicolinate + NADP+ + H2O <=> (2S,4S)-4-Hydroxy-2,3,4,5-tetrahydrodipicolinate + NADPH + H+ (R04199, EC 1.17.1.8). Catalysed by 4-hydroxy-tetrahydrodipicolinate reductase: dapB.
5. 2,3,4,5-Tetrahydrodipicolinate <=> LL-2,6-Diaminoheptanedioate. Reaction R07613. No gene is listed for this step.
6. LL-2,6-Diaminoheptanedioate <=> meso-2,6-Diaminoheptanedioate (R02735, EC 5.1.1.7). Catalysed by diaminopimelate epimerase: dapF (BSPT1_I1749).
7. meso-2,6-Diaminoheptanedioate <=> L-Lysine. meso-2,6-Diaminoheptanedioate <=> L-Lysine + CO2 (R00451, EC 4.1.1.20). Catalysed by diaminopimelate decarboxylase: BSPT1_I1800.

C5 isoprenoid biosynthesis, non-mevalonate pathway (module M00096, partly present):
1. D-Glyceraldehyde 3-phosphate + Pyruvate <=> 1-Deoxy-D-xylulose 5-phosphate. Pyruvate + D-Glyceraldehyde 3-phosphate <=> 1-Deoxy-D-xylulose 5-phosphate + CO2 (R05636, EC 2.2.1.7). Catalysed by 1-deoxy-D-xylulose-5-phosphate synthase: dxs (BSPT1_I1279).
2. 1-Deoxy-D-xylulose 5-phosphate <=> 2-C-Methyl-D-erythritol 4-phosphate. Reaction R05688. No gene is listed for this step.
3. 2-C-Methyl-D-erythritol 4-phosphate <=> 4-(Cytidine 5'-diphospho)-2-C-methyl-D-erythritol. 2-C-Methyl-D-erythritol 4-phosphate + CTP <=> 4-(Cytidine 5'-diphospho)-2-C-methyl-D-erythritol + Diphosphate (R05633, EC 2.7.7.60). Catalysed by 2-C-methyl-D-erythritol 4-phosphate cytidylyltransferase / 2-C-methyl-D-erythritol 2,4-cyclodiphosphate synthase: ispF (BSPT1_I0588).
4. 4-(Cytidine 5'-diphospho)-2-C-methyl-D-erythritol <=> 2-Phospho-4-(cytidine 5'-diphospho)-2-C-methyl-D-erythritol. 4-(Cytidine 5'-diphospho)-2-C-methyl-D-erythritol + ATP <=> 2-Phospho-4-(cytidine 5'-diphospho)-2-C-methyl-D-erythritol + ADP (R05634, EC 2.7.1.148). Catalysed by 4-diphosphocytidyl-2-C-methyl-D-erythritol kinase: ispE (BSPT1_I1321).
5. 2-Phospho-4-(cytidine 5'-diphospho)-2-C-methyl-D-erythritol <=> 2-C-Methyl-D-erythritol 2,4-cyclodiphosphate. 2-Phospho-4-(cytidine 5'-diphospho)-2-C-methyl-D-erythritol <=> 2-C-Methyl-D-erythritol 2,4-cyclodiphosphate + CMP (R05637, EC 4.6.1.12). Catalysed by 2-C-methyl-D-erythritol 4-phosphate cytidylyltransferase / 2-C-methyl-D-erythritol 2,4-cyclodiphosphate synthase: ispF.
6. 2-C-Methyl-D-erythritol 2,4-cyclodiphosphate <=> 1-Hydroxy-2-methyl-2-butenyl 4-diphosphate. 2-C-Methyl-D-erythritol 2,4-cyclodiphosphate + 2 Reduced ferredoxin <=> 1-Hydroxy-2-methyl-2-butenyl 4-diphosphate + H2O + 2 Oxidized ferredoxin (R08689, EC 1.17.7.1). Catalysed by (E)-4-hydroxy-3-methylbut-2-enyl-diphosphate synthase: ispG (BSPT1_II1211). Alternatively: 1-Hydroxy-2-methyl-2-butenyl 4-diphosphate + H2O + Oxidized flavodoxin <=> 2-C-Methyl-D-erythritol 2,4-cyclodiphosphate + Reduced flavodoxin (R10859, EC 1.17.7.3). Catalysed by (E)-4-hydroxy-3-methylbut-2-enyl-diphosphate synthase: ispG.
7. 1-Hydroxy-2-methyl-2-butenyl 4-diphosphate <=> Isopentenyl diphosphate. 1-Hydroxy-2-methyl-2-butenyl 4-diphosphate + 2 Reduced ferredoxin + 2 H+ <=> Isopentenyl diphosphate + 2 Oxidized ferredoxin + H2O (R05884, EC 1.17.7.4). Catalysed by 4-hydroxy-3-methylbut-2-en-1-yl diphosphate reductase: ispH (BSPT1_I1242).
8. Isopentenyl diphosphate <=> Dimethylallyl diphosphate. Reaction R01123. No gene is listed for this step.

Siroheme biosynthesis, glutamyl-tRNA => siroheme (module M00846, partly present):
1. L-Glutamyl-tRNA(Glu) <=> (S)-4-Amino-5-oxopentanoate. Reaction R04109. No gene is listed for this step.
2. (S)-4-Amino-5-oxopentanoate <=> 5-Aminolevulinate. Reaction R02272 (hemL, BSPT1_II1064), as in step 3 of module M00121.
3. 5-Aminolevulinate <=> Porphobilinogen. Reaction R00036 (BSPT1_I0961), as in step 4 of module M00121.
4. Porphobilinogen <=> Hydroxymethylbilane. Reaction R00084 (hemC), as in step 5 of module M00121.
5. Hydroxymethylbilane <=> Uroporphyrinogen III. Reaction R03165 (BSPT1_I1702), as in step 6 of module M00121.
6. Uroporphyrinogen III <=> Precorrin 2. 2 S-Adenosyl-L-methionine + Uroporphyrinogen III <=> 2 S-Adenosyl-L-homocysteine + Precorrin 2 (R03194, EC 2.1.1.107). Catalysed by uroporphyrin-III C-methyltransferase / precorrin-2 dehydrogenase / sirohydrochlorin ferrochelatase: cysG (BSPT1_I0180); uroporphyrin-III C-methyltransferase: BSPT1_I0403.
7. Precorrin 2 <=> Sirohydrochlorin. Precorrin 2 + NAD+ <=> Sirohydrochlorin + NADH + H+ (R03947, EC 1.3.1.76). Catalysed by uroporphyrin-III C-methyltransferase / precorrin-2 dehydrogenase / sirohydrochlorin ferrochelatase: cysG.
8. Sirohydrochlorin <=> Siroheme. Siroheme + 2 H+ <=> Fe2+ + Sirohydrochlorin (R02864, EC 4.99.1.4). Catalysed by uroporphyrin-III C-methyltransferase / precorrin-2 dehydrogenase / sirohydrochlorin ferrochelatase: cysG.

Ubiquinone biosynthesis, O2-independent, prokaryotes, chorismate (+ polyprenyl-PP) => ubiquinol (module M00989, partly present):
1. Chorismate <=> 4-Hydroxybenzoate. Reaction R01302. No gene is listed for this step.
2. 4-Hydroxybenzoate + all-trans-Polyprenyl diphosphate <=> 4-Hydroxy-3-polyprenylbenzoate. all-trans-Polyprenyl diphosphate + 4-Hydroxybenzoate <=> 4-Hydroxy-3-polyprenylbenzoate + Diphosphate (R05000, EC 2.5.1.39). Catalysed by 4-hydroxybenzoate polyprenyltransferase: ubiA (BSPT1_I1300).
3. 4-Hydroxy-3-polyprenylbenzoate <=> 2-Polyprenylphenol. 2-Polyprenylphenol + CO2 <=> 4-Hydroxy-3-polyprenylbenzoate (R04985, EC 4.1.1.98). Catalysed by 4-hydroxy-3-polyprenylbenzoate decarboxylase: ubiD (BSPT1_II0255); flavin prenyltransferase: BSPT1_II0256.
4. 2-Polyprenylphenol <=> 2-Polyprenyl-6-hydroxyphenol. 2-Polyprenylphenol + Prephenate + Acceptor <=> 2-Polyprenyl-6-hydroxyphenol + Phenylpyruvate + CO2 + Reduced acceptor (R13439, EC 1.97.1.15). Catalysed by 2-(all-trans-polyprenyl)phenol 6-hydroxylase (prephenate) UbiU: BSPT1_II0253; 2-(all-trans-polyprenyl)phenol 6-hydroxylase (prephenate) UbiV: BSPT1_II0252.
5. 2-Polyprenyl-6-hydroxyphenol <=> 2-Polyprenyl-6-methoxyphenol. 2-Polyprenyl-6-hydroxyphenol + S-Adenosyl-L-methionine <=> 2-Polyprenyl-6-methoxyphenol + S-Adenosyl-L-homocysteine (R08769, EC 2.1.1.222). Catalysed by 2-polyprenyl-6-hydroxyphenyl methylase / 3-demethylubiquinone-9 3-methyltransferase: ubiG (BSPT1_I1691).
6. 2-Polyprenyl-6-methoxyphenol <=> 2-Methoxy-6-all-trans-polyprenyl-1,4-benzoquinol. 2-Polyprenyl-6-methoxyphenol + Prephenate + Acceptor <=> 2-Methoxy-6-all-trans-polyprenyl-1,4-benzoquinol + Phenylpyruvate + CO2 + Reduced acceptor (R13440, EC 1.97.1.15). Catalysed by 2-(all-trans-polyprenyl)phenol 6-hydroxylase (prephenate) UbiU: BSPT1_II0253; 2-(all-trans-polyprenyl)phenol 6-hydroxylase (prephenate) UbiV: BSPT1_II0252.
7. 2-Methoxy-6-all-trans-polyprenyl-1,4-benzoquinol <=> 5-Methoxy-2-methyl-3-(all-trans-polyprenyl)benzene-1,4-diol. S-Adenosyl-L-methionine + 2-Methoxy-6-all-trans-polyprenyl-1,4-benzoquinol <=> S-Adenosyl-L-homocysteine + 5-Methoxy-2-methyl-3-(all-trans-polyprenyl)benzene-1,4-diol (R09737, EC 2.1.1.201). Catalysed by demethylmenaquinone methyltransferase / 2-methoxy-6-polyprenyl-1,4-benzoquinol methylase: BSPT1_II1018.
8. 5-Methoxy-2-methyl-3-(all-trans-polyprenyl)benzene-1,4-diol <=> 3-Demethylubiquinol. 5-Methoxy-2-methyl-3-(all-trans-polyprenyl)benzene-1,4-diol + Prephenate + Acceptor <=> 3-Demethylubiquinol + Phenylpyruvate + CO2 + Reduced acceptor (R13441, EC 1.97.1.15). Catalysed by 2-(all-trans-polyprenyl)phenol 6-hydroxylase (prephenate) UbiU: BSPT1_II0253; 2-(all-trans-polyprenyl)phenol 6-hydroxylase (prephenate) UbiV: BSPT1_II0252.
9. 3-Demethylubiquinol <=> Ubiquinol. S-Adenosyl-L-methionine + 3-Demethylubiquinol <=> S-Adenosyl-L-homocysteine + Ubiquinol (R12657, EC 2.1.1.64). Catalysed by 2-polyprenyl-6-hydroxyphenyl methylase / 3-demethylubiquinone-9 3-methyltransferase: ubiG.

Ornithine-ammonia cycle (module M00978, partly present):
1. Ammonia <=> L-Glutamine. ATP + L-Glutamate + Ammonia <=> ADP + Orthophosphate + L-Glutamine (R00253, EC 6.3.1.2). Catalysed by glutamine synthetase: glnA (BSPT1_I0711), BSPT1_II0671, BSPT1_II0704.
2. L-Glutamine <=> Carbamoyl phosphate. 2 ATP + L-Glutamine + HCO3- + H2O <=> 2 ADP + Orthophosphate + L-Glutamate + Carbamoyl phosphate (R00575, EC 6.3.5.5). Catalysed by carbamoyl-phosphate synthase large subunit: carB (BSPT1_I1521); carbamoyl-phosphate synthase small subunit: carA (BSPT1_I1516).
3. Carbamoyl phosphate <=> L-Citrulline. Carbamoyl phosphate + L-Ornithine <=> Orthophosphate + L-Citrulline (R01398, EC 2.1.3.3). Catalysed by ornithine carbamoyltransferase: argF (BSPT1_I0324).
4. L-Citrulline <=> N-(L-Arginino)succinate. ATP + L-Citrulline + L-Aspartate <=> AMP + Diphosphate + N-(L-Arginino)succinate (R01954, EC 6.3.4.5). Catalysed by argininosuccinate synthase: BSPT1_I0070.
5. N-(L-Arginino)succinate <=> L-Arginine. N-(L-Arginino)succinate <=> Fumarate + L-Arginine (R01086, EC 4.3.2.1). Catalysed by argininosuccinate lyase: argH (BSPT1_I1798).
6. L-Arginine <=> CO2 + Ammonia. Reaction R13308. No gene is listed for this step.

Pantothenate biosynthesis, valine/L-aspartate => pantothenate (module M00119, partly present):
1. L-Valine <=> 3-Methyl-2-oxobutanoic acid. Reaction R01214 (BSPT1_II0606), as in step 5 of module M00019.
2. 3-Methyl-2-oxobutanoic acid <=> 2-Dehydropantoate. 5,10-Methylenetetrahydrofolate + 3-Methyl-2-oxobutanoic acid + H2O <=> Tetrahydrofolate + 2-Dehydropantoate (R01226, EC 2.1.2.11). Catalysed by 3-methyl-2-oxobutanoate hydroxymethyltransferase: panB (BSPT1_I0354).
3. 2-Dehydropantoate <=> (R)-Pantoate. Reaction R02472. No gene is listed for this step.
4. New starting compound: L-Aspartate <=> beta-Alanine. L-Aspartate <=> beta-Alanine + CO2 (R00489, EC 4.1.1.15). Catalysed by glutamate decarboxylase: BSPT1_II0297.
5. (R)-Pantoate + beta-Alanine <=> Pantothenate. ATP + (R)-Pantoate + beta-Alanine <=> AMP + Diphosphate + Pantothenate (R02473, EC 6.3.2.1). Catalysed by pantoate--beta-alanine ligase: BSPT1_I0353.

Phenylalanine biosynthesis, chorismate => phenylpyruvate => phenylalanine (module M00024, partly present):
1. Chorismate <=> Prephenate (R01715, EC 5.4.99.5). Catalysed by chorismate mutase: BSPT1_II1257.
2. Prephenate <=> Phenylpyruvate. Prephenate <=> Phenylpyruvate + H2O + CO2 (R01373, EC 4.2.1.51). Catalysed by prephenate dehydratase: BSPT1_I0032.
3. Phenylpyruvate <=> L-Phenylalanine. L-Phenylalanine + 2-Oxoglutarate <=> Phenylpyruvate + L-Glutamate (R00694, EC 2.6.1.1, 2.6.1.9). Catalysed by aspartate aminotransferase: BSPT1_I1528; histidinol-phosphate aminotransferase: hisC.

C10-C20 isoprenoid biosynthesis, bacteria (module M00364, partly present):
1. Dimethylallyl diphosphate + Isopentenyl diphosphate <=> Geranyl diphosphate. Dimethylallyl diphosphate + Isopentenyl diphosphate <=> Diphosphate + Geranyl diphosphate (R01658, EC 2.5.1.1). Catalysed by farnesyl diphosphate synthase: BSPT1_II1210.
2. Geranyl diphosphate + Isopentenyl diphosphate <=> trans,trans-Farnesyl diphosphate. Geranyl diphosphate + Isopentenyl diphosphate <=> Diphosphate + trans,trans-Farnesyl diphosphate (R02003, EC 2.5.1.10). Catalysed by farnesyl diphosphate synthase: BSPT1_II1210.
3. trans,trans-Farnesyl diphosphate + Isopentenyl diphosphate <=> Geranylgeranyl diphosphate. Reaction R02061. No gene is listed for this step.

Further reactions:
- Geranylgeranyl diphosphate <=> Prephytoene diphosphate. 2 Geranylgeranyl diphosphate <=> Diphosphate + Prephytoene diphosphate (R02065, EC 2.5.1.32). Catalysed by 15-cis-phytoene synthase: BSPT1_I0825.
- Prephytoene diphosphate <=> 15-cis-Phytoene. Prephytoene diphosphate <=> Diphosphate + 15-cis-Phytoene (R04218, EC 2.5.1.32). Catalysed by 15-cis-phytoene synthase: BSPT1_I0825.
- Acetyl-CoA <=> Acetoacetyl-CoA. 2 Acetyl-CoA <=> CoA + Acetoacetyl-CoA (R00238, EC 2.3.1.9). Catalysed by acetyl-CoA C-acetyltransferase: BSPT1_II0405, BSPT1_II0733, phbA-1 (BSPT1_II1205).
- trans-Anhydromevalonate 5-phosphate <=> Isopentenyl phosphate. trans-Anhydromevalonate 5-phosphate <=> Isopentenyl phosphate + CO2 (R12895, EC 4.1.1.126). Catalysed by flavin prenyltransferase: BSPT1_II0256.
- (5S,6S)-6-Amino-5-hydroxycyclohexa-1,3-diene-1-carboxylate <=> (1R,6S)-6-Amino-5-oxocyclohex-2-ene-1-carboxylate (R09707, EC 5.3.3.17). Catalysed by trans-2,3-dihydro-3-hydroxyanthranilate isomerase: BSPT1_I1406.
- Chorismate <=> Isochorismate (R01717, EC 5.4.4.2). Catalysed by isochorismate synthase: BSPT1_II1409.
- 2-Phosphoglycolate <=> Glycolate. 2-Phosphoglycolate + H2O <=> Glycolate + Orthophosphate (R01334, EC 3.1.3.18). Catalysed by phosphoglycolate phosphatase: BSPT1_I0308, BSPT1_I0707, BSPT1_I0713.
- Glycolate + Oxygen <=> Glyoxylate + Hydrogen peroxide (R00475, EC 1.1.3.15). Catalysed by glycolate dehydrogenase FAD-linked subunit: BSPT1_II0141; glycolate dehydrogenase FAD-binding subunit: BSPT1_II0142; glycolate dehydrogenase iron-sulfur subunit: BSPT1_II0143.
- Hydrogen peroxide <=> Oxygen. 2 Hydrogen peroxide <=> Oxygen + 2 H2O (R00009, EC 1.11.1.6). Catalysed by catalase: BSPT1_II0312.
- Glycine <=> L-Serine. 5,10-Methylenetetrahydrofolate + Glycine + H2O <=> Tetrahydrofolate + L-Serine (R00945, EC 2.1.2.1). Catalysed by glycine hydroxymethyltransferase: glyA (BSPT1_I0955).
- Hydroxypyruvate <=> D-Glycerate. D-Glycerate + NAD+ <=> Hydroxypyruvate + NADH + H+ (R01388, EC 1.1.1.26, 1.1.1.81). Catalysed by glyoxylate reductase: BSPT1_I1992; glyoxylate/hydroxypyruvate reductase: BSPT1_I2007.
- Hydroxypyruvate <=> D-Glycerate. D-Glycerate + NADP+ <=> Hydroxypyruvate + NADPH + H+ (R01392, EC 1.1.1.79, 1.1.1.81). Catalysed by glyoxylate/hydroxypyruvate reductase: BSPT1_I2007.
- Glycine <=> Ammonia. Glycine + Tetrahydrofolate + NAD+ <=> 5,10-Methylenetetrahydrofolate + Ammonia + CO2 + NADH + H+ (R01221, EC 1.4.1.27). Catalysed by glycine cleavage system P protein (glycine dehydrogenase): gcvP (BSPT1_II0664); dihydrolipoyl dehydrogenase: lpdA-1 (BSPT1_I0582), lpdA (BSPT1_I1736), lpdA-3 (BSPT1_II0479); glycine cleavage system T protein (aminomethyltransferase): gcvT (BSPT1_II0666); glycine cleavage system H protein: BSPT1_II0665.
- Demethylmenaquinol <=> Menaquinol. Demethylmenaquinol + S-Adenosyl-L-methionine <=> Menaquinol + S-Adenosyl-L-homocysteine (R09736, EC 2.1.1.163). Catalysed by demethylmenaquinone methyltransferase / 2-methoxy-6-polyprenyl-1,4-benzoquinol methylase: BSPT1_II1018.
- 2-Polyprenyl-6-methoxyphenol <=> 2-Methoxy-6-all-trans-polyprenyl-1,4-benzoquinol. 2-Polyprenyl-6-methoxyphenol + Oxygen <=> 2-Methoxy-6-all-trans-polyprenyl-1,4-benzoquinol + H2O (R12658, EC 1.14.13.-). Catalysed by 2-octaprenyl-6-methoxyphenol hydroxylase: BSPT1_I1716, ubiH (BSPT1_II0526).
- D-Fructose 6-phosphate <=> D-Mannose 6-phosphate. D-Mannose 6-phosphate <=> D-Fructose 6-phosphate (R00772, EC 5.3.1.8). Catalysed by mannose-1-phosphate guanylyltransferase / mannose-6-phosphate isomerase: BSPT1_II0305.
- D-Mannose 6-phosphate <=> D-Mannose 1-phosphate (R01818, EC 5.4.2.8). Catalysed by phosphomannomutase: manB (BSPT1_I1181), BSPT1_II0306.
- D-Mannose 1-phosphate <=> GDP-mannose. GTP + D-Mannose 1-phosphate <=> Diphosphate + GDP-mannose (R00885, EC 2.7.7.13). Catalysed by mannose-1-phosphate guanylyltransferase: BSPT1_I1180; mannose-1-phosphate guanylyltransferase / mannose-6-phosphate isomerase: BSPT1_II0305.
- Glycine <=> 5-Aminolevulinate. Succinyl-CoA + Glycine <=> 5-Aminolevulinate + CoA + CO2 (R00830, EC 2.3.1.37). Catalysed by 5-aminolevulinate synthase: hemA (BSPT1_I0341).
- Anthraniloyl-CoA <=> 2-Methylquinolin-4-ol. Anthraniloyl-CoA + 2 Malonyl-CoA <=> 2-Methylquinolin-4-ol + 3 CO2 + 3 CoA (R12049, EC 2.3.1.-). Catalysed by acyl carrier protein: BSPT1_I1257.
- Indoleglycerol phosphate <=> Indole. Indoleglycerol phosphate <=> Indole + D-Glyceraldehyde 3-phosphate (R02340, EC 4.2.1.20). Catalysed by tryptophan synthase alpha chain: trpA; tryptophan synthase beta chain: BSPT1_I1924.
- L-Methionine <=> S-Adenosyl-L-methionine. Orthophosphate + Diphosphate + S-Adenosyl-L-methionine <=> ATP + L-Methionine + H2O (R00177, EC 2.5.1.6). Catalysed by S-adenosylmethionine synthetase: BSPT1_I1973.
- dTDP-glucose <=> dTDP-4-oxo-6-deoxy-D-glucose. dTDP-glucose <=> dTDP-4-oxo-6-deoxy-D-glucose + H2O (R06513, EC 4.2.1.46). Catalysed by dTDP-glucose 4,6-dehydratase: BSPT1_II0792.
- dTDP-4-oxo-6-deoxy-D-glucose <=> dTDP-4-dehydro-beta-L-rhamnose (R06514, EC 5.1.3.13). Catalysed by dTDP-4-dehydrorhamnose 3,5-epimerase: rfbC (BSPT1_II0393).
- L-Arogenate <=> L-Tyrosine. L-Arogenate + NAD+ <=> L-Tyrosine + CO2 + NADH + H+ (R00732, EC 1.3.1.43). Catalysed by cyclohexadieny/prephenate dehydrogenase: BSPT1_I1805.
- L-Arogenate <=> L-Phenylalanine. L-Arogenate <=> L-Phenylalanine + H2O + CO2 (R00691, EC 4.2.1.51). Catalysed by prephenate dehydratase: BSPT1_I0032.
- L-Glutamate + L-Cysteine => gamma-L-Glutamyl-L-cysteine. ATP + L-Glutamate + L-Cysteine <=> ADP + Orthophosphate + gamma-L-Glutamyl-L-cysteine (R00894, EC 6.3.2.2). Catalysed by glutamate---cysteine ligase: BSPT1_II0699.
- trans,trans-Farnesyl diphosphate <=> di-trans,poly-cis-Undecaprenyl diphosphate. trans,trans-Farnesyl diphosphate + 8 Isopentenyl diphosphate <=> di-trans,poly-cis-Undecaprenyl diphosphate + 8 Diphosphate (R06447, EC 2.5.1.31). Catalysed by undecaprenyl diphosphate synthase: uppS (BSPT1_I0552).
- trans,trans-Farnesyl diphosphate <=> all-trans-Octaprenyl diphosphate. trans,trans-Farnesyl diphosphate + 5 Isopentenyl diphosphate <=> all-trans-Octaprenyl diphosphate + 5 Diphosphate (R09248, EC 2.5.1.90). Catalysed by octaprenyl-diphosphate synthase: BSPT1_I1314.
- Acyl-carrier protein + Malonyl-CoA <=> Malonyl-[acyl-carrier protein]. Malonyl-CoA + Acyl-carrier protein <=> CoA + Malonyl-[acyl-carrier protein] (R01626, EC 2.3.1.39). Catalysed by [acyl-carrier-protein] S-malonyltransferase: fabD (BSPT1_I1259).
